Pathway: RNA polymerase - Rhizobium etli bv. phaseoli IE4803
KEGG pathway rep03020
Organism: Rhizobium etli bv. phaseoli IE4803 (Prokaryotes > Bacteria > Alphaproteobacteria > Rhizobium)
Projected from a reference pathway through KEGG orthologs, so not all of it need apply to this organism.
Class: Genetic Information Processing > Transcription

## Genes
- rpoB (IE4803_CH01678): DNA-directed RNA polymerase subunit beta [K03043; EC 2.7.7.6]
- rpoC (IE4803_CH01679): DNA-directed RNA polymerase subunit beta' [K03046; EC 2.7.7.6]
- rpoA (IE4803_CH01714): DNA-directed RNA polymerase subunit alpha [K03040; EC 2.7.7.6]
- rpoZ (IE4803_CH01396): DNA-directed RNA polymerase subunit omega [K03060; EC 2.7.7.6]
- IE4803_PD00155: DNA-directed RNA polymerase subunit omega/K/RPABC2 protein [K03060; EC 2.7.7.6]
